Transport, Golgi Apparatus in an organism or community that the file does not name
Subsystem of ReconX (opencobra/cobratoolbox), a genome-scale metabolic model of an organism or community that the file does not name. It holds 78 reactions and 16 genes.

1. Acgagbside hs intracellular transport
   alpha GalNAc globoside [cytosol] <=> alpha GalNAc globoside [Golgi apparatus]
   Genes: ''
   Evidence: PMID 15907394
   Note: unknown mechanism for transport - however must get to other intracellular compartments (e.g. lysosome for degradation) NJ

2. Blood group intracellular transport
   Type IIIA glycolipid [Golgi apparatus] <=> Type IIIA glycolipid [cytosol]
   Genes: ''
   Note: unknown mechanism, however these blood groups need to make it to the extracellular surface of cells NJ

3. Blood group intracellular transport
   Type IIIAb [Golgi apparatus] <=> Type IIIAb [cytosol]
   Genes: ''
   Note: unknown mechanism, however these blood groups need to make it to the extracellular surface of cells NJ

4. N-acetyl-galactosamine intracellular transport
   N-acetyl-D-galactosamine [Golgi apparatus] <=> N-acetyl-D-galactosamine [cytosol]
   Genes: ''
   Note: unknown mechanism - may be vesicular NJ

5. Acgbgbside hs intracellular transport
   beta GalNAc globoside [cytosol] <=> beta GalNAc globoside [Golgi apparatus]
   Genes: ''
   Evidence: PMID 15907394
   Note: unknown mechanism for transport - however must get to other intracellular compartments (e.g. lysosome for degradation) NJ

6. Acn13acngalgbside hs intracellular transport
   sialyl (1,3) sialyl (2,6) galactosylgloboside [cytosol] <=> sialyl (1,3) sialyl (2,6) galactosylgloboside [Golgi apparatus]
   Genes: ''
   Evidence: PMID 8206147
   Note: unknown mechanism for transport - intracellular transport occurs, most details are unknown - see for example Varki glycobiology text or numerous reviews (PMID: 8206147) NJ

7. Acn23acngalgbside intracellular transport
   sialyl (2,3) sialyl (2,6) galactosylgloboside [cytosol] <=> sialyl (2,3) sialyl (2,6) galactosylgloboside [Golgi apparatus]
   Genes: ''
   Evidence: PMID 8206147
   Note: unknown mechanism for transport - intracellular transport occurs, most details are unknown - see for example Varki glycobiology text or numerous reviews (PMID: 8206147) NJ

8. Blood group intracellular transport
   3',8'-LD1 [Golgi apparatus] <=> 3',8'-LD1 [cytosol]
   Genes: ''
   Note: unknown mechanism, however these blood groups need to make it to the extracellular surface of cells NJ

9. Acnacngalgbside hs intracellular transport
   disialyl galactosylgloboside [cytosol] <=> disialyl galactosylgloboside [Golgi apparatus]
   Genes: ''
   Evidence: PMID 8206147
   Note: unknown mechanism for transport - intracellular transport occurs, most details are unknown - see for example Varki glycobiology text or numerous reviews (PMID: 8206147) NJ

10. Blood group intracellular transport
   VI3NeuAc-nLc6Cer [Golgi apparatus] <=> VI3NeuAc-nLc6Cer [cytosol]
   Genes: ''
   Note: unknown mechanism, however these blood groups need to make it to the extracellular surface of cells NJ

11. Acetate transport, Golgi apparatus
   acetate [cytosol] <=> acetate [Golgi apparatus]
   Genes: ''
   Evidence: PMID 15755952

12. Ceramide transport protein
   N-acylsphingosine [cytosol] <=> N-acylsphingosine [Golgi apparatus]
   Genes: '10087.1'
   Evidence: PMID 12803919, 14685229, 15596449, 15907394
   Note: non-vesicular intracellular transport of ceramide

13. Ceramide transport protein
   D-glucosyl-N-acylsphingosine [cytosol] <=> D-glucosyl-N-acylsphingosine [Golgi apparatus]
   Genes: '10087.1'
   Evidence: PMID 12803919, 14685229, 15596449, 15907394
   Note: non-vesicular intracellular transport of glucocerebroside

14. Choline phosphate intracellular transport
   Choline phosphate [cytosol] <=> Choline phosphate [Golgi apparatus]
   Genes: ''
   Note: unknown mechanism for transport - no strong evidence to indicate further lysosomal or golgi metabolism NJ

15. Choline intracellular transport
   choline [Golgi apparatus] <=> choline [cytosol]
   Genes: ''
   Note: unknown mechanism NJ

16. Cholesterol efflux (ATP depedent), golgi
   H2O [cytosol] + ATP(4-) [cytosol] + cholesterol [Golgi apparatus] => ADP [cytosol] + H+ [cytosol] + phosphate [cytosol] + cholesterol [cytosol]
   Genes: '19.1'
   Evidence: PMID 10655069, 12600718

17. CMP-Sia Golgi transport via CMP antiport
   CMP [Golgi apparatus] + CMP-N-acetylneuraminate [cytosol] <=> CMP [cytosol] + CMP-N-acetylneuraminate [Golgi apparatus]
   Genes: '10559.1'
   Evidence: PMID 12759756, 9010752, 9644260

18. CO2 Golgi transport
   CO2 [cytosol] <=> CO2 [Golgi apparatus]
   Genes: ''

19. CoA transport in Golgi via diffusion
   CoA [cytosol] <=> CoA [Golgi apparatus]
   Genes: ''

20. Digalsgalside hs intracellular transport
   Digalactosylceramidesulfate [cytosol] <=> Digalactosylceramidesulfate [Golgi apparatus]
   Genes: ''
   Evidence: PMID 8206147
   Note: unknown mechanism for transport - intracellular transport occurs, most details are unknown - see for example Varki glycobiology text or numerous reviews (PMID: 8206147) NJ

21. Digalside hs intracellular transport
   Digalactosylceramide [cytosol] <=> Digalactosylceramide [Golgi apparatus]
   Genes: ''
   Note: unknown mechanism for transport - however must get to other intracellular compartments (e.g. lysosome for degradation) NJ

22. F1alpha transport (from golgi to lysosome)
   F1alpha [Golgi apparatus] <=> F1alpha [lysosome]
   Genes: ''

23. Blood group intracellular transport
   III3Fuc-nLc6Cer [Golgi apparatus] <=> III3Fuc-nLc6Cer [cytosol]
   Genes: ''
   Note: unknown mechanism, however these blood groups need to make it to the extracellular surface of cells NJ

24. Blood group intracellular transport
   Lea glycolipid [Golgi apparatus] <=> Lea glycolipid [cytosol]
   Genes: ''
   Note: unknown mechanism, however these blood groups need to make it to the extracellular surface of cells NJ

25. Blood group intracellular transport
   (Gal)2 (GalNAc)1 (Glc)1 (GlcNAc)1 (LFuc)2 (Cer)1 [Golgi apparatus] <=> (Gal)2 (GalNAc)1 (Glc)1 (GlcNAc)1 (LFuc)2 (Cer)1 [cytosol]
   Genes: ''
   Note: unknown mechanism, however these blood groups need to make it to the extracellular surface of cells NJ

26. Blood group intracellular transport
   IV3-a-NeuAc,III3-a-Fuc-nLc4Cer [Golgi apparatus] <=> IV3-a-NeuAc,III3-a-Fuc-nLc4Cer [cytosol]
   Genes: ''
   Note: unknown mechanism, however these blood groups need to make it to the extracellular surface of cells NJ

27. Blood group intracellular transport
   IV3-a-Neu5Ac,III4-a-Fuc-Lc4Cer [Golgi apparatus] <=> IV3-a-Neu5Ac,III4-a-Fuc-Lc4Cer [cytosol]
   Genes: ''
   Note: unknown mechanism, however these blood groups need to make it to the extracellular surface of cells NJ

28. Blood group intracellular transport
   Ley glycolipid [Golgi apparatus] <=> Ley glycolipid [cytosol]
   Genes: ''
   Note: unknown mechanism, however these blood groups need to make it to the extracellular surface of cells NJ

29. Blood group intracellular transport
   V3Fuc,III3Fuc-nLc6Cer [Golgi apparatus] <=> V3Fuc,III3Fuc-nLc6Cer [cytosol]
   Genes: ''
   Note: unknown mechanism, however these blood groups need to make it to the extracellular surface of cells NJ

30. Blood group intracellular transport
   (Gal)4 (Glc)1 (GlcNAc)3 (LFuc)3 (Cer)1 [Golgi apparatus] <=> (Gal)4 (Glc)1 (GlcNAc)3 (LFuc)3 (Cer)1 [cytosol]
   Genes: ''
   Note: unknown mechanism, however these blood groups need to make it to the extracellular surface of cells NJ

31. Blood group intracellular transport
   (Gal)3 (Glc)1 (GlcNAc)2 (LFuc)3 (Cer)1 [Golgi apparatus] <=> (Gal)3 (Glc)1 (GlcNAc)2 (LFuc)3 (Cer)1 [cytosol]
   Genes: ''
   Note: unknown mechanism, however these blood groups need to make it to the extracellular surface of cells NJ

32. Blood group intracellular transport
   Leb glycolipid [Golgi apparatus] <=> Leb glycolipid [cytosol]
   Genes: ''
   Note: unknown mechanism, however these blood groups need to make it to the extracellular surface of cells NJ

33. Blood group intracellular transport
   Lacto-N-fucopentaosyl III ceramide [Golgi apparatus] <=> Lacto-N-fucopentaosyl III ceramide [cytosol]
   Genes: ''
   Note: unknown mechanism, however these blood groups need to make it to the extracellular surface of cells NJ

34. Blood group intracellular transport
   (Gal)3 (Glc)1 (GlcNAc)1 (LFuc)2 (Cer)1 [Golgi apparatus] <=> (Gal)3 (Glc)1 (GlcNAc)1 (LFuc)2 (Cer)1 [cytosol]
   Genes: ''
   Note: unknown mechanism, however these blood groups need to make it to the extracellular surface of cells NJ

35. Fucgalgbside hs intracellular transport
   fucosyl galactosylgloboside [cytosol] <=> fucosyl galactosylgloboside [Golgi apparatus]
   Genes: ''
   Evidence: PMID 8206147
   Note: unknown mechanism for transport - intracellular transport occurs, most details are unknown - see for example Varki glycobiology text or numerous reviews (PMID: 8206147) NJ

36. Galacglcgalgbside hs intracellular transport
   Gal-GlcNAc-Gal globoside [cytosol] <=> Gal-GlcNAc-Gal globoside [Golgi apparatus]
   Genes: ''
   Evidence: PMID 8206147
   Note: unknown mechanism for transport - intracellular transport occurs, most details are unknown - see for example Varki glycobiology text or numerous reviews (PMID: 8206147) NJ

37. Blood group intracellular transport
   (Gal)3 (Glc)1 (GlcNAc)1 (LFuc)1 (Cer)1 [Golgi apparatus] <=> (Gal)3 (Glc)1 (GlcNAc)1 (LFuc)1 (Cer)1 [cytosol]
   Genes: ''
   Note: unknown mechanism, however these blood groups need to make it to the extracellular surface of cells NJ

38. Blood group intracellular transport
   (Gal)4 (Glc)1 (GlcNAc)2 (LFuc)1 (Cer)1 [Golgi apparatus] <=> (Gal)4 (Glc)1 (GlcNAc)2 (LFuc)1 (Cer)1 [cytosol]
   Genes: ''
   Note: unknown mechanism, however these blood groups need to make it to the extracellular surface of cells NJ

39. Blood group intracellular transport
   (Gal)6 (Glc)1 (GlcNAc)3 (LFuc)2 (Cer)1 [Golgi apparatus] <=> (Gal)6 (Glc)1 (GlcNAc)3 (LFuc)2 (Cer)1 [cytosol]
   Genes: ''
   Note: unknown mechanism, however these blood groups need to make it to the extracellular surface of cells NJ

40. Galgalgalthcrm hs intracellular transport
   Gal-Gal-Gal-Gal-Gal-Glc-Cer [cytosol] <=> Gal-Gal-Gal-Gal-Gal-Glc-Cer [Golgi apparatus]
   Genes: ''
   Evidence: PMID 8206147
   Note: unknown mechanism for transport - intracellular transport occurs, most details are unknown - see for example Varki glycobiology text or numerous reviews (PMID: 8206147) NJ

41. Galgluside hs intracellular transport
   galactosyl glucosyl ceramide [cytosol] <=> galactosyl glucosyl ceramide [Golgi apparatus]
   Genes: ''
   Note: unknown mechanism for transport - however must get to other intracellular compartments (e.g. lysosome for degradation) NJ

42. Galactocerebroside intracellular transport
   D-galactosyl-N-acylsphingosine [cytosol] <=> D-galactosyl-N-acylsphingosine [Golgi apparatus]
   Genes: ''
   Note: unknown mechanism for transport - not known if it is energy dependent or not, recycling and IC transport is important to get it to other areas of the cell NJ

43. Gd1b2 hs intracellular transport
   GD1beta [cytosol] <=> GD1beta [Golgi apparatus]
   Genes: ''
   Evidence: PMID 8206147
   Note: unknown mechanism for transport - intracellular transport occurs, most details are unknown - see for example Varki glycobiology text or numerous reviews (PMID: 8206147) NJ

44. Gd1c hs  intracellular transport
   GD1c [cytosol] <=> GD1c [Golgi apparatus]
   Genes: ''
   Evidence: PMID 8206147
   Note: unknown mechanism for transport - intracellular transport occurs, most details are unknown - see for example Varki glycobiology text or numerous reviews (PMID: 8206147) NJ

45. GDP intracellular transport
   GDP [cytosol] <=> GDP [Golgi apparatus]
   Genes: ''
   Note: unknown mechanism for transport - likely translocated, unknown transporter/mechanism though NJ

46. Glucose transport, Golgi apparatus
   D-glucose [cytosol] <=> D-glucose [Golgi apparatus]
   Genes: '6513.1'
   Evidence: PMID 15384581

47. Gp1calpha hs intracellular transport
   GP1c alpha [cytosol] <=> GP1c alpha [Golgi apparatus]
   Genes: ''
   Evidence: PMID 8206147
   Note: unknown mechanism for transport - intracellular transport occurs, most details are unknown - see for example Varki glycobiology text or numerous reviews (PMID: 8206147) NJ

48. Gp1c hs intracellular transport
   GP1c [cytosol] <=> GP1c [Golgi apparatus]
   Genes: ''
   Evidence: PMID 8206147
   Note: unknown mechanism for transport - intracellular transport occurs, most details are unknown - see for example Varki glycobiology text or numerous reviews (PMID: 8206147) NJ

49. Gq1balpha hs intracellular transport
   GQ1balpha [cytosol] <=> GQ1balpha [Golgi apparatus]
   Genes: ''
   Evidence: PMID 8206147
   Note: unknown mechanism for transport - intracellular transport occurs, most details are unknown - see for example Varki glycobiology text or numerous reviews (PMID: 8206147) NJ

50. Gq1b hs intracellular transport
   GQ1b [cytosol] <=> GQ1b [Golgi apparatus]
   Genes: ''
   Evidence: PMID 8206147
   Note: unknown mechanism for transport - intracellular transport occurs, most details are unknown - see for example Varki glycobiology text or numerous reviews (PMID: 8206147) NJ

51. Gt1a hs intracellular transport
   GT1a [cytosol] <=> GT1a [Golgi apparatus]
   Genes: ''
   Evidence: PMID 8206147
   Note: unknown mechanism for transport - intracellular transport occurs, most details are unknown - see for example Varki glycobiology text or numerous reviews (PMID: 8206147) NJ

52. H2O transport, Golgi apparatus
   H2O [cytosol] <=> H2O [Golgi apparatus]
   Genes: ''

53. Proton transport, Golgi
   H+ [Golgi apparatus] <=> H+ [cytosol]
   Genes: ''

54. Potassium transport  via proton antiport
   H+ [Golgi apparatus] + potassium(1+) [cytosol] <=> H+ [cytosol] + potassium(1+) [Golgi apparatus]
   Genes: '(84679.1) or (23315.1)'
   Evidence: PMID 11279194, 15522866

55. Mannose efflux from Golgi apparatus
   D-mannose [Golgi apparatus] => D-mannose [cytosol]
   Genes: ''

56. Sodium proton antiporter (H:NA is 1:1)
   sodium(1+) [cytosol] + H+ [Golgi apparatus] <=> H+ [cytosol] + sodium(1+) [Golgi apparatus]
   Genes: '(84679.1) or (23315.1)'
   Evidence: PMID 11279194, 15522866

57. Oagd3 hs intracellular transport
   9-O-Acetylated GD3 [cytosol] <=> 9-O-Acetylated GD3 [Golgi apparatus]
   Genes: ''
   Evidence: PMID 8206147
   Note: unknown mechanism for transport - intracellular transport occurs, most details are unknown - see for example Varki glycobiology text or numerous reviews (PMID: 8206147) NJ

58. Oagt3 hs intracellular transport
   9-O-Acetylated GT3 [cytosol] <=> 9-O-Acetylated GT3 [Golgi apparatus]
   Genes: ''
   Evidence: PMID 8206147
   Note: unknown mechanism for transport - intracellular transport occurs, most details are unknown - see for example Varki glycobiology text or numerous reviews (PMID: 8206147) NJ

59. Phosphatidate scramblase
   phosphatidic acid [cytosol] <=> phosphatidic acid [Golgi apparatus]
   Genes: ''
   Evidence: PMID 10856717

60. 3'-Phosphoadenylyl sufate Golgi transport
   3'-Phosphoadenylyl sulfate [cytosol] <=> 3'-Phosphoadenylyl sulfate [Golgi apparatus]
   Genes: '347734.1'
   Evidence: PMID 12716889

61. Adenosine 3',5'-bisphosphate Golgi transport
   Adenosine 3',5'-bisphosphate [Golgi apparatus] => Adenosine 3',5'-bisphosphate [cytosol]
   Genes: ''

62. Phosphatidylcholine scramblase
   Phosphatidylcholine [cytosol] <=> Phosphatidylcholine [Golgi apparatus]
   Genes: ''
   Evidence: PMID 10856717

63. Phosphatidylethanolamine scramblase
   phosphatidylethanolamine [cytosol] <=> phosphatidylethanolamine [Golgi apparatus]
   Genes: ''
   Evidence: PMID 10856717

64. Phosphate transport, Golgi apparatus
   phosphate [Golgi apparatus] => phosphate [cytosol]
   Genes: ''

65. Phosphatidylserine scramblase
   phosphatidylserine [cytosol] <=> phosphatidylserine [Golgi apparatus]
   Genes: ''
   Evidence: PMID 10856717

66. Ser/Thrtg
   protein-linked serine or threonine residue (O-glycosylation site) [Golgi apparatus] <=> protein-linked serine or threonine residue (O-glycosylation site) [lysosome]
   Genes: ''

67. Sgalside hs intracellular transport
   sulfatide galactocerebroside [cytosol] <=> sulfatide galactocerebroside [Golgi apparatus]
   Genes: ''
   Note: unknown mechanism for transport - however must get to other intracellular compartments (e.g. lysosome for degradation) NJ

68. Sphingomyelin intracellular transport
   sphingomyelin [cytosol] <=> sphingomyelin [Golgi apparatus]
   Genes: ''
   Evidence: PMID 15907394
   Note: unknown mechanism for transport - however must get to other intracellular compartments (e.g. lysosome for degradation) NJ

69. UDPgalactose transport  Golgi apparatus
   UDPgalactose [cytosol] => UDPgalactose [Golgi apparatus]
   Genes: ''

70. UDP-Gal Golgi transport via CMP antiport
   UDPgalactose [cytosol] + UMP [Golgi apparatus] <=> UDPgalactose [Golgi apparatus] + UMP [cytosol]
   Genes: '7355.1'
   Evidence: PMID 11784306, 8889805, 9010752, 9399569, 9562625

71. UDPGlcA Golgi transport via UMP antiport
   UDP-D-glucuronate [Golgi apparatus] + UMP [cytosol] <=> UDP-D-glucuronate [cytosol] + UMP [Golgi apparatus]
   Genes: ''

72. UDP-Glc Golgi transport via CMP antiport
   UDPglucose [cytosol] + UMP [Golgi apparatus] <=> UMP [cytosol] + UDPglucose [Golgi apparatus]
   Genes: '(23443.1) or (84912.1) or (11046.1)'
   Evidence: PMID 10393322, 15082721, 15607426, 15911612, 1730575, 3093474

73. UDP-Xyl Golgi transport via CMP antiport
   UMP [Golgi apparatus] + UDP-D-xylose [cytosol] <=> UMP [cytosol] + UDP-D-xylose [Golgi apparatus]
   Genes: '84912.1'
   Evidence: PMID 15911612, 1730575, 3093474

74. UDP-GalNAc Golgi transport via CMP antiport
   UMP [Golgi apparatus] + UDP-N-acetyl-D-galactosamine [cytosol] <=> UDP-N-acetyl-D-galactosamine [Golgi apparatus] + UMP [cytosol]
   Genes: '7355.1'
   Evidence: PMID 11784306, 8889805, 9010752, 9399569, 9562625

75. UDP-GlcNAc Golgi transport via CMP antiport
   UDP-N-acetyl-D-glucosamine [cytosol] + UMP [Golgi apparatus] <=> UDP-N-acetyl-D-glucosamine [Golgi apparatus] + UMP [cytosol]
   Genes: '11046.1'
   Evidence: PMID 15082721, 15607426

76. Xyl-L-Ser (protein) transport from endoplasmic reticulum to Golgi apparatus
   Xyl-L-Ser (protein) [endoplasmic reticulum] => Xyl-L-Ser (protein) [Golgi apparatus]
   Genes: ''
   Evidence: PMID 8496172
   Note: immunocytochemistry, subcellular fractionation, and electron microscopy have demonstrated that xylosylation begins in the ER and continues in the early Golgi [Kearns, J Biol Chem 1993] PMID: 8496172 NCD

77. GDPFuc Golgi transport via CMP antiport
   GDP-L-fucose [cytosol] + GMP [Golgi apparatus] <=> GDP-L-fucose [Golgi apparatus] + GMP [cytosol]
   Genes: '55343.1'
   Evidence: PMID 11326279, 11326280

78. GMP transport (Golgi)
   GMP [cytosol] <=> GMP [Golgi apparatus]
   Genes: ''

Genes: '', '10087.1', '19.1', '10559.1', '55343.1', '6513.1', ', 84679.1, 23315.1, '347734.1', '7355.1', 23443.1, 84912.1, 11046.1, '84912.1', '11046.1'